Pyruvate metabolism in Mycoplasma mycoides subsp. mycoides SC str. PG1
Subsystem of KBase model GCF_000011445.1, a genome-scale metabolic model of Mycoplasma mycoides subsp. mycoides SC str. PG1. It holds 4 reactions and 2 genes.
The model file names no subsystems; reactions are grouped by the subsystem or pathway that their identifiers have in BiGG, VMH, KEGG or MetaCyc, so a group may be only a fragment of its pathway.

reaction | equation | compartment | EC | gene rule | PMID
(R)-Lactate:ferricytochrome-c 2-oxidoreductase | 2 Cytochrome c3+ + D-Lactate <=> Pyruvate + 2 H+ + 2 Cytochrome c2+ | cytosol | 1.1.2.4 | MSC_0034 | -
(R)-Lactate:NAD+ oxidoreductase | NAD + D-Lactate <=> NADH + Pyruvate + H+ | cytosol | 1.1.1.28 | MSC_0034 | -
(S)-Lactate:ferricytochrome-c 2-oxidoreductase | 2 Cytochrome c3+ + L-Lactate <=> Pyruvate + 2 H+ + 2 Cytochrome c2+ | cytosol | 1.1.2.3 | MSC_0532 | -
Pyruvate Oxidase (2) | H2O + 1.5 O2 + Phosphate + Pyruvate + H+ => CO2 + 2 H2O2 + Acetylphosphate | cytosol | - | - | -

Genes: MSC_0034, MSC_0532